One subsystem of AGORA2 Escherichia coli FRIK1997, a genome-scale metabolic model of Escherichia coli FRIK1997, version 2.01: 5 reactions and 3 genes.

1. salicylate,NADH:oxygen oxidoreductase, EC 1.14.13.1
   4-Hydroxymethylsalicylate + 2 H+ + NADH + O2 -> 4-Hydroxymethylcatechol + CO2 + H2O + NAD+  (cytosol)
   Genes: WP_000170147.1

2. salicylate,NADH:oxygen oxidoreductase, EC 1.14.13.1
   2 H+ + m-Cresotic acid + NADH + O2 -> 4-Methylcatechol + CO2 + H2O + NAD+  (cytosol)
   Genes: WP_000170147.1

3. Spore photoproduct lyase (EC 4.1.99.-)
   2-Methylnaphthalene + Fumarate -> Naphthyl-2-methyl-succinic acid  (cytosol)
   Genes: WP_001076997.1

4. Acetyl-CoA:acetoacetyl-CoA transferase, alpha subunit (EC 2.8.3.8), EC 2.8.3.-
   Naphthyl-2-methyl-succinic acid + Succinyl-CoA <-> Naphthyl-2-methyl-succinyl-CoA + Succinate  (cytosol)
   Genes: BC48_RS12985 and BC48_RS12985

5. salicylate,NADH:oxygen oxidoreductase, EC 1.14.13.1
   3-Methylsalicylate + 2 H+ + NADH + O2 -> 3-Methylcatechol + CO2 + H2O + NAD+  (cytosol)
   Genes: WP_000170147.1

Subsystem: Naphthalene degradation